A KEGG organism pathway
Organism: Halomonas sp. SH5A2 (Prokaryotes > Bacteria > other Gammaproteobacteria > Halomonas)
Projected from a reference pathway through KEGG orthologs, so not all of it need apply to this organism.

## Reaction sequence 1
Step 1: 3-Phospho-D-glycerate => 3-Phosphonooxypyruvate. 3-Phospho-D-glycerate + NAD+ <=> 3-Phosphonooxypyruvate + NADH + H+ (R01513, EC 1.1.1.95). Catalysed by D-3-phosphoglycerate dehydrogenase / 2-oxoglutarate reductase: HXW73_16435, serA (HXW73_16620).
Step 2: 3-Phosphonooxypyruvate => O-Phospho-L-serine. O-Phospho-L-serine + 2-Oxoglutarate <=> 3-Phosphonooxypyruvate + L-Glutamate (R04173, EC 2.6.1.52). Catalysed by phosphoserine aminotransferase: serC (HXW73_08170).
Step 3: O-Phospho-L-serine => L-Serine. O-Phospho-L-serine + H2O <=> L-Serine + Orthophosphate (R00582, EC 3.1.3.3). Catalysed by phosphoserine phosphatase: serB (HXW73_06225).

## Reaction sequence 2 (genes listed for only part of it)
Step 1: Glycine => L-Serine. 5,10-Methylenetetrahydrofolate + Glycine + H2O <=> Tetrahydrofolate + L-Serine (R00945, EC 2.1.2.1). Catalysed by glycine hydroxymethyltransferase: HXW73_15770, HXW73_05075.
Step 2: L-Serine => Hydroxypyruvate. Reaction R00588. No gene is listed for this step.
Step 3: Hydroxypyruvate => D-Glycerate. D-Glycerate + NAD+ <=> Hydroxypyruvate + NADH + H+ (R01388, EC 1.1.1.29). Catalysed by glycerate dehydrogenase: HXW73_08655.
Step 4: D-Glycerate => 2-Phospho-D-glycerate. Reaction R08572. No gene is listed for this step.
Step 5: 2-Phospho-D-glycerate <=> Phosphoenolpyruvate. 2-Phospho-D-glycerate <=> Phosphoenolpyruvate + H2O (R00658, EC 4.2.1.11). Catalysed by enolase 1/2/3: eno (HXW73_03585).
Step 6: Phosphoenolpyruvate => Oxaloacetate. Orthophosphate + Oxaloacetate <=> H2O + Phosphoenolpyruvate + CO2 (R00345, EC 4.1.1.31). Catalysed by phosphoenolpyruvate carboxylase: ppc (HXW73_07160).
Step 7: Oxaloacetate => (S)-Malate. (S)-Malate + NAD+ <=> Oxaloacetate + NADH + H+ (R00342, EC 1.1.1.37). Catalysed by malate dehydrogenase: HXW73_05860.
Step 8: (S)-Malate => L-Malyl-CoA. Reaction R01256. No gene is listed for this step.
Step 9: L-Malyl-CoA => Glyoxylate. Reaction R00473. No gene is listed for this step.
Step 10: Glyoxylate => Glycine. Reaction R00588. No gene is listed for this step.

## Reaction sequence 3 (genes listed for only part of it)
Step 1: D-Ribulose 5-phosphate + Formaldehyde => D-arabino-Hex-3-ulose 6-phosphate. Reaction R05338. No gene is listed for this step.
Step 2: D-arabino-Hex-3-ulose 6-phosphate => D-Fructose 6-phosphate. Reaction R05339. No gene is listed for this step.
Step 3: D-Fructose 6-phosphate => D-Fructose 1,6-bisphosphate. ATP + D-Fructose 6-phosphate <=> ADP + D-Fructose 1,6-bisphosphate (R00756, EC 2.7.1.11). Catalysed by ATP-dependent phosphofructokinase / diphosphate-dependent phosphofructokinase: HXW73_08050.
Step 4: D-Fructose 1,6-bisphosphate <=> D-Glyceraldehyde 3-phosphate. D-Fructose 1,6-bisphosphate <=> Glycerone phosphate + D-Glyceraldehyde 3-phosphate (R01068, EC 4.1.2.13). Catalysed by fructose-bisphosphate aldolase, class II: HXW73_01685; fructose-bisphosphate aldolase, class I: HXW73_15675.

## Further reactions
* Acetate <=> Acetyl phosphate. ATP + Acetate <=> ADP + Acetyl phosphate (R00315, EC 2.7.2.1). Catalysed by acetate kinase: HXW73_12535.
* Acetyl phosphate <=> Acetyl-CoA. Acetyl-CoA + Orthophosphate <=> CoA + Acetyl phosphate (R00230, EC 2.3.1.8). Catalysed by phosphate acetyltransferase: pta (HXW73_12540).
* Acetate <=> Acetyl-CoA. ATP + Acetate + CoA <=> AMP + Diphosphate + Acetyl-CoA (R00235, EC 6.2.1.1). Catalysed by acetyl-CoA synthetase: HXW73_11055, acs (HXW73_14280).
* (2R)-3-Sulfolactate => 3-Sulfopyruvate. (2R)-3-Sulfolactate + NAD+ <=> 3-Sulfopyruvate + NADH + H+ (R07136, EC 1.1.1.37). Catalysed by malate dehydrogenase: HXW73_05860.
* L-Serine => 5,10-Methylenetetrahydromethanopterin. L-Serine + 5,6,7,8-Tetrahydromethanopterin <=> 5,10-Methylenetetrahydromethanopterin + Glycine + H2O (R09099, EC 2.1.2.1). Catalysed by glycine hydroxymethyltransferase: HXW73_15770, HXW73_05075.
* 2-Phospho-D-glycerate <=> 3-Phospho-D-glycerate (R01518, EC 5.4.2.11, 5.4.2.12). Catalysed by 2,3-bisphosphoglycerate-independent phosphoglycerate mutase: HXW73_00215; 2,3-bisphosphoglycerate-dependent phosphoglycerate mutase: HXW73_16695.
* Formate => CO2. Formate + NAD+ <=> H+ + CO2 + NADH (R00519, EC 1.17.1.9). Catalysed by formate dehydrogenase major subunit: fdhF (HXW73_15790), HXW73_15505; formate dehydrogenase iron-sulfur subunit: HXW73_15500; formate dehydrogenase subunit gamma: HXW73_15495; formate dehydrogenase beta subunit: HXW73_15795.
* Pyruvate => Phosphoenolpyruvate. ATP + Pyruvate + H2O <=> AMP + Phosphoenolpyruvate + Orthophosphate (R00199, EC 2.7.9.2). Catalysed by pyruvate, water dikinase: ppsA (HXW73_09625).
* Formaldehyde => Formate. Formaldehyde + NAD+ + H2O <=> Formate + NADH + H+ (R00604, EC 1.2.1.46). Catalysed by glutathione-independent formaldehyde dehydrogenase: fdhA (HXW73_15800).
* S-(Hydroxymethyl)glutathione => S-Formylglutathione. S-(Hydroxymethyl)glutathione + NAD+ <=> S-Formylglutathione + NADH + H+ (R06983, EC 1.1.1.284). Catalysed by S-(hydroxymethyl)glutathione dehydrogenase / alcohol dehydrogenase: HXW73_13325.
* S-Formylglutathione => Formate. S-Formylglutathione + H2O <=> Formate + Glutathione (R00527, EC 3.1.2.12). Catalysed by S-formylglutathione hydrolase: fghA (HXW73_13320).

## Compounds on the reference map, across all species
CO2; Pyruvate; Acetyl-CoA; Acetate; Oxaloacetate; Glycine; Glyoxylate; Formate; L-Serine; Formaldehyde; Phosphoenolpyruvate; L-Tyrosine; D-Fructose 6-phosphate; Tetrahydrofolate; Glycerone phosphate; D-Glyceraldehyde 3-phosphate; Methanol; 5,10-Methylenetetrahydrofolate; (S)-Malate; Hydroxypyruvate; Glycerone; 3-Phospho-D-glycerate; D-Ribulose 5-phosphate; Methylamine; Acetyl phosphate; D-Xylulose 5-phosphate; CO; D-Glycerate; 2-Oxoadipate; D-Fructose 1,6-bisphosphate; Tyramine; Dimethylamine; Trimethylamine; Sulfoacetaldehyde; 2-Phospho-D-glycerate; Methanofuran; Coenzyme F420; Formylmethanofuran; O-Phospho-L-serine; S-Formylglutathione; N-Methyl-L-glutamate; Reduced coenzyme F420; Trimethylamine N-oxide; 5,6,7,8-Tetrahydromethanopterin; 5-Formyl-5,6,7,8-tetrahydromethanopterin; Methane; 3-Phosphonooxypyruvate; Coenzyme M; 2-(Methylthio)ethanesulfonate; 5,10-Methenyltetrahydromethanopterin; L-Malyl-CoA; 5,10-Methylenetetrahydromethanopterin; 5-Methyl-5,6,7,8-tetrahydromethanopterin; Coenzyme B; 5-Amino-6-(1-D-ribitylamino)uracil; Coenzyme M 7-mercaptoheptanoylthreonine-phosphate heterodisulfide; 3-Sulfopyruvate; D-arabino-Hex-3-ulose 6-phosphate; (2R)-O-Phospho-3-sulfolactate; (2R)-3-Sulfolactate; S-(Hydroxymethyl)glutathione; (R)-(Homo)2-citrate; 2-Oxopimelate; 2-Oxosuberate; 7-Oxoheptanoic acid; 7-Mercaptoheptanoic acid; 7-Mercaptoheptanoylthreonine; (-)-threo-Iso(homo)2-citrate; (R)-(Homo)3-citrate; (-)-threo-Iso(homo)3-citrate; 5-Methyl-H4SPT; Tetrahydrosarcinapterin; Coenzyme F420-3; Coenzyme F420-1; Coenzyme F420-0; 7,8-Didemethyl-8-hydroxy-5-deazariboflavin; (2S)-Lactyl-2-diphospho-5'-guanosine; (2S)-2-Phospholactate; cis-(Homo)2-aconitate; cis-(Homo)3-aconitate; gamma-Glutamyltyramine; (5-Formylfuran-3-yl)methyl phosphate; [5-(Aminomethyl)furan-3-yl]methyl phosphate; [5-(Aminomethyl)furan-3-yl]methyl diphosphate; (4-{4-[2-(gamma-L-Glutamylamino)ethyl]phenoxymethyl}furan-2-yl)methanamine; 5-Amino-5-(4-hydroxybenzyl)-6-(D-ribitylimino)-5,6-dihydrouracil; Dehydro coenzyme F420-0; Enolpyruvoyl-2-diphospho-5'-guanosine

This pathway is Methane metabolism - Halomonas sp. SH5A2.
KEGG pathway hash00680
Class: Metabolism > Energy metabolism

Methane is metabolized principally by methanotrophs and methanogens in the global carbon cycle. Methanotrophs consume methane as the only source of carbon, while methanogens produce methane as a metabolic byproduct. Methylotrophs, which are microorganisms that can obtain energy for growth by oxidizing one-carbon compounds, such as methanol and methane, are situated between methanotrophs and methanogens. Methanogens can obtain energy for growth by converting a limited number of substrates to methane under anaerobic conditions. Three types of methanogenic pathways are known: CO2 to methane, methanol to methane, and acetate to methane. Methanogens use 2-mercaptoethanesulfonate (CoM; coenzyme M) as the terminal methyl carrier in methanogenesis and have four enzymes for CoM biosynthesis. Coenzyme B-Coenzyme M heterodisulfide reductase (Hdr), requiring for the final reaction steps of methanogenic pathway, is divided into two types: cytoplasmic HdrABC in most methanogens and membrane-bound HdrED in Methanosarcina species. In methanotrophs and methyltrophs methane is oxidized to form formaldehyde, which is at the diverging point for further oxidation to CO2 for energy source and assimilation for biosynthesis. There are three pathways that convert formaldehyde to C2 or C3 compounds: serine pathway, ribulose monophosphate pathway, and xylulose monophosphate pathway. The first two pathways are found in prokaryotes and the third is found in yeast. As a special case of methylotrophs, various amines can be used as carbon sources in trimethylamine metabolism.

## Modules complete in this genome
* Serine biosynthesis, glycerate-3P => serine (M00020)

## Related pathways
* Glycolysis / Gluconeogenesis; Pentose phosphate pathway; Glycine, serine and threonine metabolism; Lysine biosynthesis; Glyoxylate and dicarboxylate metabolism; Other carbon fixation pathways; Riboflavin metabolism; Folate biosynthesis; Nitrogen metabolism; Sulfur metabolism
